oleate beta-oxidation in an organism or community that the file does not name
Subsystem of Rectum.out.p_ctg.gfa.seq.fa.len.linear.fa.bin.1402 (ParkinsonLab/ChickenGIT_modeling), a genome-scale metabolic model of an organism or community that the file does not name. It holds 33 reactions.

1. Butanoate:CoA ligase (AMP-forming) (rxn00873_c0), EC 6.2.1.3
   ATP + CoA + Butyrate -> PPi + H+ + AMP + Butyryl-CoA  (cytosol)

2. Palmitate:CoA ligase (AMP-forming) (rxn00947_c0), EC 6.2.1.3
   ATP + CoA + Palmitate -> PPi + H+ + AMP + Palmitoyl-CoA  (cytosol)

3. FACOAL140(ISO) (rxn05247_c0), EC 6.2.1.3
   ATP + CoA + fa1 -> PPi + AMP + fa1coa  (cytosol)

4. FACOAL150(anteiso) (rxn05248_c0), EC 6.2.1.3
   ATP + CoA + fa4 -> PPi + AMP + fa4coa  (cytosol)

5. FACOAL150(ISO) (rxn05249_c0), EC 6.2.1.3
   ATP + CoA + fa3 -> PPi + AMP + fa3coa  (cytosol)

6. FACOAL160(ISO) (rxn05250_c0), EC 6.2.1.3
   ATP + CoA + fa6 -> PPi + AMP + fa6coa  (cytosol)

7. FACOAL170(anteiso) (rxn05251_c0), EC 6.2.1.3
   ATP + CoA + fa12 -> PPi + AMP + fa12coa  (cytosol)

8. FACOAL170(ISO) (rxn05252_c0), EC 6.2.1.3
   ATP + CoA + fa11 -> PPi + AMP + fa11coa  (cytosol)

9. acyl-coenzyme A ligase (rxn05736_c0), EC 6.2.1.3
   ATP + CoA + Myristic acid -> PPi + H+ + AMP + Myristoyl-CoA  (cytosol)

10. fatty-acid-CoA ligase (decanoate transport via vectoral Co-A coupling) (rxn08448_c0), EC 6.2.1.3
   ATP [cytosol] + CoA [cytosol] + H+ [extracellular space] + Decanoate [extracellular space] -> PPi [cytosol] + 2 H+ [cytosol] + AMP [cytosol] + Decanoyl-CoA [cytosol]

11. fatty-acid-CoA ligase (dodecanoate transport via vectoral Co-A coupling) (rxn08449_c0), EC 6.2.1.3
   ATP [cytosol] + CoA [cytosol] + H+ [extracellular space] + ddca [extracellular space] -> PPi [cytosol] + 2 H+ [cytosol] + AMP [cytosol] + Lauroyl-CoA [cytosol]

12. fatty-acid-CoA ligase (tetradecanoate transport via vectoral Co-A coupling) (rxn08450_c0), EC 6.2.1.3
   ATP [cytosol] + CoA [cytosol] + H+ [extracellular space] + Myristic acid [extracellular space] -> PPi [cytosol] + 2 H+ [cytosol] + AMP [cytosol] + Myristoyl-CoA [cytosol]

13. fatty-acid-CoA ligase (tetradecenoate transport via vectoral Co-A coupling) (rxn08451_c0), EC 6.2.1.3
   ATP [cytosol] + CoA [cytosol] + H+ [extracellular space] + tetradecenoate [extracellular space] -> PPi [cytosol] + H+ [cytosol] + AMP [cytosol] + Tetradecenoyl-CoA [cytosol]

14. fatty-acid-CoA ligase (hexadecanoate transport via vectoral Co-A coupling) (rxn08452_c0), EC 6.2.1.3
   ATP [cytosol] + CoA [cytosol] + H+ [extracellular space] + Palmitate [extracellular space] -> PPi [cytosol] + 2 H+ [cytosol] + AMP [cytosol] + Palmitoyl-CoA [cytosol]

15. fatty-acid-CoA ligase (hexadecenoate transport via vectoral Co-A coupling) (rxn08453_c0), EC 6.2.1.3
   ATP [cytosol] + CoA [cytosol] + H+ [extracellular space] + hexadecenoate [extracellular space] -> PPi [cytosol] + H+ [cytosol] + AMP [cytosol] + Hexadecenoyl-CoA [cytosol]

16. fatty-acid-CoA ligase (octadecanoate transport via vectoral Co-A coupling) (rxn08454_c0), EC 6.2.1.3
   ATP [cytosol] + CoA [cytosol] + H+ [extracellular space] + ocdca [extracellular space] -> PPi [cytosol] + 2 H+ [cytosol] + AMP [cytosol] + strcoa [cytosol]

17. fatty-acid-CoA ligase (octadecenoate transport via vectoral Co-A coupling) (rxn08455_c0), EC 6.2.1.3
   ATP [cytosol] + CoA [cytosol] + H+ [extracellular space] + octadecenoate [extracellular space] -> PPi [cytosol] + H+ [cytosol] + AMP [cytosol] + Octadecenoyl-CoA [cytosol]

18. fatty-acid-CoA ligase (hexanoate transport via vectoral Co-A coupling) (rxn08456_c0), EC 6.2.1.3
   ATP [cytosol] + CoA [cytosol] + H+ [extracellular space] + Hexanoate [extracellular space] -> PPi [cytosol] + 2 H+ [cytosol] + AMP [cytosol] + Hexanoyl-CoA [cytosol]

19. fatty-acid-CoA ligase (octanoate transport via vectoral Co-A coupling) (rxn08457_c0), EC 6.2.1.3
   ATP [cytosol] + CoA [cytosol] + H+ [extracellular space] + octanoate [extracellular space] -> PPi [cytosol] + 2 H+ [cytosol] + AMP [cytosol] + Octanoyl-CoA [cytosol]

20. octanoyl-CoA ligase (rxn09444_c0), EC 6.2.1.3
   ATP + CoA + octanoate -> PPi + H+ + AMP + Octanoyl-CoA  (cytosol)

21. fatty-acid--CoA ligase (octadecynoate) (rxn09447_c0), EC 6.2.1.3
   ATP + CoA + octadecynoate -> PPi + AMP + Octadecynoyl-CoA  (cytosol)

22. acyl-coenzyme A ligase (rxn09449_c0), EC 6.2.1.3
   ATP + CoA + ocdca -> PPi + H+ + AMP + strcoa  (cytosol)

23. acyl-coenzyme A ligase (rxn09452_c0), EC 6.2.1.3
   ATP + CoA + ddca -> PPi + H+ + AMP + Lauroyl-CoA  (cytosol)

24. fatty-acid--CoA ligase (decanoate), peroxisomal (rxn09453_c0), EC 6.2.1.3
   ATP + CoA + Decanoate -> PPi + H+ + AMP + Decanoyl-CoA  (cytosol)

25. fatty-acid--CoA ligase (Iso-C16:1) (rxn10019_c0), EC 6.2.1.3
   ATP + CoA + Fatty acid (Iso-C16:1) <-> PPi + H+ + AMP + Iso-C16:1 CoA  (cytosol)

26. fatty-acid--CoA ligase (anteiso-C17:1) (rxn10020_c0), EC 6.2.1.3
   ATP + CoA + Fatty acid (Anteiso-C17:1) <-> PPi + H+ + AMP + Anteiso-C17:1 CoA  (cytosol)

27. fatty-acid--CoA ligase (Iso-C17:1) (rxn10021_c0), EC 6.2.1.3
   ATP + CoA + Fatty acid (Iso-C17:1) <-> PPi + H+ + AMP + Iso-C17:1 CoA  (cytosol)

28. fatty-acid--CoA ligase (Iso-C14:0) (rxn10404_c0), EC 6.2.1.3
   ATP + CoA + fa1 -> PPi + AMP + Iso-C14:0 CoA  (cytosol)

29. fatty-acid--CoA ligase (anteiso-C15:0) (rxn10405_c0), EC 6.2.1.3
   ATP + CoA + fa4 -> PPi + AMP + Anteiso-C15:0 CoA  (cytosol)

30. fatty-acid--CoA ligase (Iso-C15:0) (rxn10406_c0), EC 6.2.1.3
   ATP + CoA + fa3 -> PPi + AMP + Iso-C15:0 CoA  (cytosol)

31. fatty-acid--CoA ligase (Iso-C16:0) (rxn10407_c0), EC 6.2.1.3
   ATP + CoA + fa6 -> PPi + AMP + Iso-C16:0 CoA  (cytosol)

32. fatty-acid--CoA ligase (Iso-C17:0) (rxn10409_c0), EC 6.2.1.3
   ATP + CoA + fa11 -> PPi + AMP + Iso-C17:0 CoA  (cytosol)

33. acyl coa transferase (c18:1(c9)) (rxn12282_c0), EC 6.2.1.3
   ATP + CoA + Oleate -> PPi + H+ + AMP + cis-octadec-9-enoyl-coa  (cytosol)